YL31 (AGStecher/OMM12-Resource): (8E,10E)-dodeca-8,10-dienol biosynthesis
Organism: Flavonifractor plautii
54 reactions and 8 genes.

- CoA + 3-Oxoadipyl-CoA -> Acetyl-CoA + Succinyl-CoA in the cytosol. Succinyl-CoA:acetyl-CoA C-acyltransferase (EC 2.3.1.9, 2.3.1.16), encoded by QQR04640_1 or QQR07186_1 or QQR07521_1 or QQR07581_1.
- Acetyl-CoA + Propionyl-CoA <-> CoA + 2-Methylacetoacetyl-CoA in the cytosol. acetyl-CoA:propanoyl-CoA 2-C-acetyltransferase (EC 2.3.1.9, 2.3.1.16), encoded by QQR04640_1 or QQR07186_1 or QQR07521_1 or QQR07581_1.
- Acetyl-CoA + Butyryl-CoA <-> CoA + 3-Oxohexanoyl-CoA in the cytosol. butanoyl-CoA:acetyl-CoA C-butanoyltransferase (EC 2.3.1.9, 2.3.1.16), encoded by QQR04640_1 or QQR07186_1 or QQR07521_1 or QQR07581_1.
- NAD + (S)-Hydroxyhexanoyl-CoA <-> H+ + NADH + 3-Oxohexanoyl-CoA in the cytosol. (S)-Hydroxyhexanoyl-CoA:NAD+ oxidoreductase (EC 1.1.1.35), encoded by QQR04802_1.
- Acetyl-CoA + Octanoyl-CoA <-> CoA + 3-Oxodecanoyl-CoA in the cytosol. Octanoyl-CoA:acetyl-CoA C-acyltransferase (EC 2.3.1.9, 2.3.1.16), encoded by QQR04640_1 or QQR07186_1 or QQR07521_1 or QQR07581_1.
- NAD + (S)-Hydroxydecanoyl-CoA <-> H+ + NADH + 3-Oxodecanoyl-CoA in the cytosol. (S)-Hydroxydecanoyl-CoA:NAD+ oxidoreductase (EC 1.1.1.35), encoded by QQR04802_1.
- Acetyl-CoA + Myristoyl-CoA <-> CoA + 3-Oxopalmitoyl-CoA in the cytosol. myristoyl-CoA:acetylCoA C-myristoyltransferase (EC 2.3.1.9, 2.3.1.16), encoded by QQR04640_1 or QQR07186_1 or QQR07521_1 or QQR07581_1.
- NAD + (S)-3-Hydroxyhexadecanoyl-CoA <-> H+ + NADH + 3-Oxopalmitoyl-CoA in the cytosol. (S)-3-Hydroxyhexadecanoyl-CoA:NAD+ oxidoreductase (EC 1.1.1.35), encoded by QQR04802_1.
- Acetyl-CoA + Decanoyl-CoA <-> CoA + 3-Oxododecanoyl-CoA in the cytosol. Decanoyl-CoA:acetyl-CoA C-acyltransferase (EC 2.3.1.9, 2.3.1.16), encoded by QQR04640_1 or QQR07186_1 or QQR07521_1 or QQR07581_1.
- NAD + (S)-3-Hydroxydodecanoyl-CoA <-> H+ + NADH + 3-Oxododecanoyl-CoA in the cytosol. (S)-3-Hydroxydodecanoyl-CoA:NAD+ oxidoreductase (EC 1.1.1.35), encoded by QQR04802_1.
- Acetyl-CoA + Hexanoyl-CoA <-> CoA + 3-Oxooctanoyl-CoA in the cytosol. Hexanoyl-CoA:acetyl-CoA C-acyltransferase (EC 2.3.1.9, 2.3.1.16), encoded by QQR04640_1 or QQR07186_1 or QQR07521_1 or QQR07581_1.
- NAD + (S)-Hydroxyoctanoyl-CoA <-> H+ + NADH + 3-Oxooctanoyl-CoA in the cytosol. (S)-Hydroxyoctanoyl-CoA:NAD+ oxidoreductase (EC 1.1.1.35), encoded by QQR04802_1.
- CoA + Benzoyl acetyl-CoA <-> H+ + Acetyl-CoA + Benzoyl-CoA in the cytosol. rxn03796 (EC 2.3.1.9, 2.3.1.16), encoded by QQR04640_1 or QQR07186_1 or QQR07521_1 or QQR07581_1.
- Acetyl-CoA + Acyl-CoA <-> CoA + 3-Oxoacyl-CoA in the cytosol. Acyl-CoA:acetyl-CoA C-acyltransferase (EC 2.3.1.9, 2.3.1.16), encoded by QQR04640_1 or QQR07186_1 or QQR07521_1 or QQR07581_1.
- NAD + (S)-3-Hydroxyacyl-CoA <-> H+ + NADH + 3-Oxoacyl-CoA in the cytosol. (3S)-3-Hydroxyacyl-CoA:NAD+ oxidoreductase (EC 1.1.1.35), encoded by QQR04802_1.
- Acetyl-CoA + Lauroyl-CoA <-> CoA + 3-Oxotetradecanoyl-CoA in the cytosol. Lauroyl-CoA:acetyl-CoA C-acyltransferase (EC 2.3.1.9, 2.3.1.16), encoded by QQR04640_1 or QQR07186_1 or QQR07521_1 or QQR07581_1.
- H+ + NADH + 3-Oxotetradecanoyl-CoA -> NAD + (S)-3-Hydroxytetradecanoyl-CoA in the cytosol. (S)-3-Hydroxytetradecanoyl-CoA:NAD+ oxidoreductase (EC 1.1.1.35), encoded by QQR04802_1.
- (S)-3-Hydroxytetradecanoyl-CoA <-> H2O + (2E)-Tetradecenoyl-CoA in the cytosol. (S)-3-Hydroxytetradecanoyl-CoA hydro-lyase (EC 4.2.1.74), encoded by QQR04801_1.
- Acetyl-CoA + OPC6-CoA <-> CoA + 3-Oxo-OPC8-CoA in the cytosol. rxn07681 (EC 2.3.1.9, 2.3.1.16), encoded by QQR04640_1 or QQR07186_1 or QQR07521_1 or QQR07581_1.
- NAD + 3-Hydroxy-OPC8-CoA <-> H+ + NADH + 3-Oxo-OPC8-CoA in the cytosol. rxn07680 (EC 1.1.1.35), encoded by QQR04802_1.
- Acetyl-CoA + OPC4-CoA <-> CoA + 3-Oxo-OPC6-CoA in the cytosol. rxn07685 (EC 2.3.1.9, 2.3.1.16), encoded by QQR04640_1 or QQR07186_1 or QQR07521_1 or QQR07581_1.
- NAD + 3-Hydroxy-OPC6-CoA <-> H+ + NADH + 3-Oxo-OPC6-CoA in the cytosol. rxn07684 (EC 1.1.1.35), encoded by QQR04802_1.
- Acetyl-CoA + (+)-7-Isojasmonic acid CoA <-> CoA + 3-Oxo-OPC4-CoA in the cytosol. rxn07689 (EC 2.3.1.9, 2.3.1.16), encoded by QQR04640_1 or QQR07186_1 or QQR07521_1 or QQR07581_1.
- NAD + 3-Hydroxy-OPC4-CoA <-> H+ + NADH + 3-Oxo-OPC4-CoA in the cytosol. rxn07688 (EC 1.1.1.35), encoded by QQR04802_1.
- Acetyl-CoA + (4Z,7Z,10Z,13Z,16Z,19Z)-Docosahexaenoyl-CoA <-> CoA + (6Z,9Z,12Z,15Z,18Z,21Z)-3-Oxotetracosahexa-6,9,12,15,18,21-enoyl-CoA in the cytosol. rxn07727 (EC 2.3.1.9, 2.3.1.16), encoded by QQR04640_1 or QQR07186_1 or QQR07521_1 or QQR07581_1.
- NAD + (6Z,9Z,12Z,15Z,18Z,21Z)-3-Hydroxytetracosahexa-6,9,12,15,18,21- enoyl-CoA <-> H+ + NADH + (6Z,9Z,12Z,15Z,18Z,21Z)-3-Oxotetracosahexa-6,9,12,15,18,21-enoyl-CoA in the cytosol. rxn07726 (EC 1.1.1.35, 1.1.1.211), encoded by QQR04802_1.
- Acetyl-CoA + (4Z,7Z,10Z,13Z,16Z)-Docosapentaenoyl-CoA <-> CoA + (6Z,9Z,12Z,15Z,18Z)-3-Oxotetracosapenta-6,9,12,15,18-enoyl-CoA in the cytosol. rxn07743 (EC 2.3.1.9, 2.3.1.16), encoded by QQR04640_1 or QQR07186_1 or QQR07521_1 or QQR07581_1.
- NAD + (6Z,9Z,12Z,15Z,18Z)-3-Hydroxytetracosapenta-6,9,12,15,18-enoyl-CoA <-> H+ + NADH + (6Z,9Z,12Z,15Z,18Z)-3-Oxotetracosapenta-6,9,12,15,18-enoyl-CoA in the cytosol. rxn07742 (EC 1.1.1.35, 1.1.1.211), encoded by QQR04802_1.
- CoA + 7-Methyl-3-oxo-6-octenoyl-CoA <-> Acetyl-CoA + 5-Methylhex-4-enoyl-CoA in the cytosol. 7-methyl-3-oxo-6-octenoyl-CoA:acetyl-CoA C-acyltransferase (EC 2.3.1.9, 2.3.1.16), encoded by QQR04640_1 or QQR07186_1 or QQR07521_1 or QQR07581_1.
- CoA + 5-Methyl-3-oxo-4-hexenoyl-CoA <-> H+ + Acetyl-CoA + Dimethylacryloyl-CoA in the cytosol. 3-methylcrotonyl-CoA:acetyl-CoA C-acyltransferase (EC 2.3.1.9, 2.3.1.16), encoded by QQR04640_1 or QQR07186_1 or QQR07521_1 or QQR07581_1.
- 3-Hydroxyisovaleryl-CoA <-> H2O + H+ + Dimethylacryloyl-CoA in the cytosol. 3-Hydroxyisopentyl-CoA hydro-lyase (EC 4.2.1.17), encoded by QQR04801_1.
- 3-Hydroxypropanoyl-CoA <-> H2O + Acrylyl-CoA in the cytosol. 3-Hydroxypropionyl-CoA hydro-lyase (EC 4.2.1.116), encoded by QQR04801_1.
- (S)-3-Hydroxydodecanoyl-CoA <-> H2O + (2E)-Dodecenoyl-CoA in the cytosol. (S)-3-Hydroxydodecanoyl-CoA hydro-lyase (EC 4.2.1.74), encoded by QQR04801_1.
- 2-methyl-3-hydroxy-butyryl-CoA <-> H2O + Tiglyl-CoA in the cytosol. (2S,3S)-3-Hydroxy-2-methylbutanoyl-CoA hydro-liase (EC 4.2.1.17), encoded by QQR04801_1.
- H2O + H+ + Tiglyl-CoA <-> 3-Hydroxy-2-methyl-butyryl-CoA in the cytosol. Enoyl-CoA-hydratase-1 (EC 4.2.1.17), encoded by QQR04801_1.
- H2O + Methacrylyl-CoA <-> (S)-3-Hydroxyisobutyryl-CoA in the cytosol. (S)-3-Hydroxyisobutyryl-CoA hydro-lyase (EC 4.2.1.17), encoded by QQR04801_1.
- (S)-3-Hydroxyhexadecanoyl-CoA <-> H2O + (2E)-Hexadecenoyl-CoA in the cytosol. (S)-3-Hydroxyhexadecanoyl-CoA hydro-lyase (EC 4.2.1.74), encoded by QQR04801_1.
- (S)-Hydroxydecanoyl-CoA <-> H2O + (2E)-Decenoyl-CoA in the cytosol. (S)-Hydroxydecanoyl-CoA hydro-lyase (EC 4.2.1.74), encoded by QQR04801_1.
- (S)-Hydroxyoctanoyl-CoA <-> H2O + (2E)-Octenoyl-CoA in the cytosol. (S)-Hydroxyoctanoyl-CoA hydro-lyase (EC 4.2.1.74), encoded by QQR04801_1.
- (S)-Hydroxyhexanoyl-CoA <-> H2O + (2E)-Hexenoyl-CoA in the cytosol. (S)-Hydroxyhexanoyl-CoA hydro-lyase (EC 4.2.1.74), encoded by QQR04801_1.
- H+ + FAD + Hexanoyl-CoA <-> FADH2 + (2E)-Hexenoyl-CoA in the cytosol. Hexanoyl-CoA:(acceptor) 2,3-oxidoreductase (EC 1.3.8.1), encoded by QQR04803_1 or QQR05667_1.
- CoA + 3alpha,7alpha-Dihydroxy-5beta-24-oxocholestanoyl-CoA -> Propionyl-CoA + Chenodeoxyglycocholoyl-CoA in the cytosol. acetyl-CoA C-acyltransferase, putative / 3-ketoacyl-CoA thiolase, putative (EC 2.3.1.9, 2.3.1.16), encoded by QQR04640_1 or QQR07186_1 or QQR07521_1 or QQR07581_1.
- H2O + cis-2-Methyl-5-isopropylhexa-2,5-dienoyl-CoA <-> 3-Hydroxy-2,6-dimethyl-5-methylene-heptanoyl-CoA in the cytosol. cis-2-Methyl-5-isopropylhexa-2,5-dienoyl-CoA hydro-lyase (EC 4.2.1.17), encoded by QQR04801_1.
- H2O + trans-2-Methyl-5-isopropylhexa-2,5-dienoyl-CoA <-> 3-Hydroxy-2,6-dimethyl-5-methylene-heptanoyl-CoA in the cytosol. trans-2-Methyl-5-isopropylhexa-2,5-dienoyl-CoA hydro-lyase (EC 4.2.1.17), encoded by QQR04801_1.
- H2O + 5-Carboxy-2-pentenoyl-CoA <-> H+ + (3S)-3-Hydroxyadipyl-CoA in the cytosol. (3S)-3-hydroxyacyl-CoA hydro-lyase (EC 4.2.1.17), encoded by QQR04801_1.
- (S)-3-Hydroxyacyl-CoA <-> H2O + trans-2-Enoyl-CoA in the cytosol. (3S)-3-Hydroxyacyl-CoA hydro-lyase (EC 4.2.1.74), encoded by QQR04801_1.
- (R)-3-Hydroxyacyl-CoA <-> H2O + cis-2,3-Dehydroacyl-CoA in the cytosol. (3R)-3-Hydroxyacyl-CoA hydro-lyase (EC 4.2.1.17), encoded by QQR04801_1.
- 3-Hydroxy-OPC8-CoA <-> H2O + trans-2-Enoyl-OPC8-CoA in the cytosol. rxn07679 (EC 4.2.1.74), encoded by QQR04801_1.
- 3-Hydroxy-OPC6-CoA <-> H2O + trans-2-Enoyl-OPC6-CoA in the cytosol. rxn07683 (EC 4.2.1.74), encoded by QQR04801_1.
- 3-Hydroxy-OPC4-CoA <-> H2O + trans-2-Enoyl-OPC4-CoA in the cytosol. rxn07687 (EC 4.2.1.74), encoded by QQR04801_1.
- H2O + (2E)-5-Methylhexa-2,4-dienoyl-CoA <-> 3-Hydroxy-5-methylhex-4-enoyl-CoA in the cytosol. 3-hydroxy-5-methylhex-4-enoyl-CoA hydro-lyase (EC 4.2.1.17), encoded by QQR04801_1.
- (S)-3-Hydroxyoctadecanoyl-CoA <-> H2O + (2E)-Octadecenoyl-CoA in the cytosol. 3-hydroxyacyl-CoA dehydratase (3-hydroxyoctadecanoyl-CoA) (EC 4.2.1.17), encoded by QQR04801_1.
- CoA + 3-Oxostearoyl-CoA -> H+ + Acetyl-CoA + Palmitoyl-CoA in the cytosol. 3-ketoacyl-CoA thiolase (EC 2.3.1.9, 2.3.1.16), encoded by QQR04640_1 or QQR07186_1 or QQR07521_1 or QQR07581_1.
- H2O + H+ + Methacrylyl-CoA <-> 3-Hydroxyisobutyryl-CoA in the cytosol. Enoyl-CoA hydratase (EC 4.2.1.17), encoded by QQR04801_1.